# Cardiolipin Biosynthesis CL(22:6(4Z,7Z,10Z,13Z,16Z,19Z)/18:4(6Z,9Z,12Z,15Z)/16:0/18:0) (SMP0327559)

Organism: Mus musculus
Category: Metabolite Pathway / Metabolic

## Summary
Cardiolipin (CL) is an important component of the inner mitochondrial membrane where it constitutes about 20% of the total lipid composition. It is essential for the optimal function of numerous enzymes that are involved in mitochondrial energy metabolism (Wikipedia). Cardiolipin biosynthesis occurs mainly in the mitochondria, but there also exists an alternative synthesis route for CDP-diacylglycerol that takes place in the endoplasmic reticulum. This second route may supplement this pathway. All membrane-localized enzymes are coloured dark green in the image. First, dihydroxyacetone phosphate (or glycerone phosphate) from glycolysis is used by the cytosolic enzyme glycerol-3-phosphate dehydrogenase [NAD(+)] to synthesize sn-glycerol 3-phosphate. Second, the mitochondrial outer membrane enzyme glycerol-3-phosphate acyltransferase esterifies an acyl-group to the sn-1 position of sn-glycerol 3-phosphate to form 1-acyl-sn-glycerol 3-phosphate (lysophosphatidic acid or LPA). Third, the enzyme 1-acyl-sn-glycerol-3-phosphate acyltransferase converts LPA into phosphatidic acid (PA or 1,2-diacyl-sn-glycerol 3-phosphate) by esterifying an acyl-group to the sn-2 position of the glycerol backbone. PA is then transferred to the inner mitochondrial membrane to continue cardiolipin synthesis. Fourth, magnesium-dependent phosphatidate cytidylyltransferase catalyzes the conversion of PA into CDP-diacylglycerol. Fifth, CDP-diacylglycerol--glycerol-3-phosphate 3-phosphatidyltransferase synthesizes phosphatidylglycerophosphate (PGP). Sixth, phosphatidylglycerophosphatase and protein-tyrosine phosphatase dephosphorylates PGP to form phosphatidylglycerol (PG). Last, cardiolipin synthase catalyzes the synthesis of cardiolipin by transferring a phosphatidyl group from a second CDP-diacylglycerol to PG. It requires a divalent metal cation cofactor.

## References
PMID 3027100, PMID 3755721, PMID 3015943, PMID 1721057, PMID 16682971, PMID 16141072